A KEGG organism pathway
Organism: Pseudomonas fitomaticsae (Prokaryotes > Bacteria > other Gammaproteobacteria > Pseudomonas) (part 8 of 10)
Derived from the reference map by orthology, which does not show that the pathway is active here.

## Further reactions
- Xanthosine 5'-phosphate <=> Xanthosine. Xanthosine 5'-phosphate + H2O <=> Xanthosine + Orthophosphate (R02719, EC 3.1.3.5). Catalysed by 5'-nucleotidase: KJY40_20735; 5'/3'-nucleotidase: surE.
- Xanthosine <=> Xanthine. Xanthosine + Orthophosphate <=> Xanthine + alpha-D-Ribose 1-phosphate (R02297, EC 2.4.2.1). Catalysed by purine/pyrimidine-nucleoside phosphorylase: KJY40_20420.
- dGTP <=> dGMP. dGTP + H2O <=> dGMP + Diphosphate (R01855, EC 3.6.1.-). Catalysed by XTP/dITP diphosphohydrolase: rdgB (KJY40_28570).
- dGTP <=> Deoxyguanosine. dGTP + H2O <=> Deoxyguanosine + Triphosphate (R01856, EC 3.1.5.1). Catalysed by dGTPase: KJY40_20525.
- Deoxyguanosine <=> dGMP. dGMP + H2O <=> Deoxyguanosine + Orthophosphate (R01968, EC 3.1.3.5). Catalysed by 5'-nucleotidase: KJY40_20735; 5'/3'-nucleotidase: surE.
- Dihydrofolate <=> Folate. Dihydrofolate + NAD+ <=> Folate + NADH + H+ (R02235, EC 1.5.1.3). Catalysed by dihydrofolate reductase: KJY40_28745.
- Folate <=> Tetrahydrofolate. Tetrahydrofolate + 2 NAD+ <=> Folate + 2 NADH + 2 H+ (R00937, EC 1.5.1.3). Catalysed by dihydrofolate reductase: KJY40_28745.
- Tetrahydrofolate <=> 10-Formyltetrahydrofolate. 10-Formyltetrahydrofolate + H2O <=> Formate + Tetrahydrofolate (R00944, EC 3.5.1.10). Catalysed by formyltetrahydrofolate deformylase: purU (KJY40_23790), purU (KJY40_27900).
- Folinic acid <=> 5,10-Methenyltetrahydrofolate. ATP + Folinic acid + H+ <=> ADP + Orthophosphate + 5,10-Methenyltetrahydrofolate (R02301, EC 6.3.3.2). Catalysed by 5-formyltetrahydrofolate cyclo-ligase: KJY40_29130.
- Tetrahydrofolate <=> 10-Formyltetrahydrofolate. L-Methionyl-tRNA + 10-Formyltetrahydrofolate <=> Tetrahydrofolate + N-Formylmethionyl-tRNA (R03940, EC 2.1.2.9). Catalysed by methionyl-tRNA formyltransferase: fmt (KJY40_01045).
- Tetrahydrofolate <=> 5,10-Methenyltetrahydrofolate. 5'-Phosphoribosylglycinamide + 5,10-Methenyltetrahydrofolate + H2O <=> 5'-Phosphoribosyl-N-formylglycinamide + Tetrahydrofolate (R04326, EC 2.1.2.2). Catalysed by phosphoribosylglycinamide formyltransferase 1: purN.
- Folate <=> Tetrahydrofolate. Tetrahydrofolate + 2 NADP+ <=> Folate + 2 NADPH + 2 H+ (R00940, EC 1.5.1.3). Catalysed by dihydrofolate reductase: KJY40_28745.
- Dihydrofolate <=> Folate. Dihydrofolate + NADP+ <=> Folate + NADPH + H+ (R02236, EC 1.5.1.3). Catalysed by dihydrofolate reductase: KJY40_28745.
- Thiosulfate <=> Sulfite. Thiosulfate + Cyanide ion <=> Sulfite + Thiocyanate (R01931, EC 2.8.1.1). Catalysed by thiosulfate/3-mercaptopyruvate sulfurtransferase: KJY40_03550, KJY40_28660; thiosulfate sulfurtransferase: glpE (KJY40_27535).
- P1,P4-Bis(5'-adenosyl)tetraphosphate <=> ADP. P1,P4-Bis(5'-adenosyl)tetraphosphate + H2O <=> 2 ADP (R00125, EC 3.6.1.41). Catalysed by bis(5'-nucleosyl)-tetraphosphatase (symmetrical): KJY40_27530.
- AMP <=> Adenine. AMP + H2O <=> Adenine + D-Ribose 5-phosphate (R00182, EC 3.2.2.4). Catalysed by AMP nucleosidase: amn (KJY40_26460); pyrimidine/purine-5'-nucleotide nucleosidase: KJY40_17310.
- Adenosine <=> Adenine. Adenosine + Orthophosphate <=> Adenine + alpha-D-Ribose 1-phosphate (R01561, EC 2.4.2.1). Catalysed by purine-nucleoside/S-methyl-5'-thioadenosine phosphorylase / adenosine deaminase: pgeF; purine/pyrimidine-nucleoside phosphorylase: KJY40_20420.
- AMP <=> Adenine. AMP + Diphosphate <=> Adenine + 5-Phospho-alpha-D-ribose 1-diphosphate (R00190, EC 2.4.2.7). Catalysed by adenine phosphoribosyltransferase: KJY40_10415.
- ATP <=> AMP. ATP + H2O <=> AMP + Diphosphate (R00087, EC 3.6.1.9). Catalysed by nucleoside triphosphate diphosphatase: mazG.
- ATP <=> 3',5'-Cyclic AMP. ATP <=> 3',5'-Cyclic AMP + Diphosphate (R00089, EC 4.6.1.1). Catalysed by adenylate cyclase, class 1: KJY40_29375.
- 3',5'-Cyclic AMP <=> AMP. 3',5'-Cyclic AMP + H2O <=> AMP (R00191, EC 3.1.4.53). Catalysed by 3',5'-cyclic-AMP phosphodiesterase: cpdA (KJY40_03490).
- dATP <=> dADP. dATP + Pyruvate <=> dADP + Phosphoenolpyruvate (R01138, EC 2.7.1.40). Catalysed by pyruvate kinase: pyk.
- dADP <=> dAMP. ATP + dAMP <=> ADP + dADP (R01547, EC 2.7.4.3). Catalysed by adenylate kinase: adk.
- dAMP <=> Deoxyadenosine. dAMP + H2O <=> Deoxyadenosine + Orthophosphate (R02088, EC 3.1.3.5). Catalysed by 5'-nucleotidase: KJY40_20735; 5'/3'-nucleotidase: surE.
- Dimethyl sulfone <=> Methanesulfonic acid. Dimethyl sulfone + 2 Reduced FMN + 2 Oxygen <=> Methanesulfonic acid + Formaldehyde + 2 FMN + 2 H2O (R10203, EC 1.14.14.35). Catalysed by dimethylsulfone monooxygenase: sfnG (KJY40_15680).
- Methanesulfonic acid <=> Sulfite. Methanesulfonic acid + Reduced FMN + Oxygen <=> FMN + Sulfite + H2O + Formaldehyde (R10206, EC 1.14.14.34, 1.14.14.5). Catalysed by FMN reductase: msuE (KJY40_20230), ssuE (KJY40_29010); alkanesulfonate monooxygenase: ssuD (KJY40_20235), ssuD (KJY40_29000).
- L-Methionine <=> L-Methionine S-oxide. L-Methionine + Thioredoxin disulfide + H2O <=> L-Methionine S-oxide + Thioredoxin (R02025, EC 1.8.4.14). Catalysed by L-methionine (R)-S-oxide reductase: KJY40_20595.
- Cob(I)yrinate a,c diamide <=> Adenosyl cobyrinate a,c diamide. Cob(I)yrinate a,c diamide + ATP <=> Adenosyl cobyrinate a,c diamide + Triphosphate (R05220, EC 2.5.1.17). Catalysed by cob(I)alamin adenosyltransferase: KJY40_23730; cob(I)alamin adenosyltransferase: cobO.
- 1-(5'-Phosphoribosyl)-5-amino-4-imidazolecarboxamide <=> 5-Amino-4-imidazolecarboxyamide. 1-(5'-Phosphoribosyl)-5-amino-4-imidazolecarboxamide + Diphosphate <=> 5-Amino-4-imidazolecarboxyamide + 5-Phospho-alpha-D-ribose 1-diphosphate (R04378, EC 2.4.2.7). Catalysed by adenine phosphoribosyltransferase: KJY40_10415.
- Hypoxanthine <=> Adenine. Adenine + H2O <=> Hypoxanthine + Ammonia (R01244, EC 3.5.4.2). Catalysed by adenine deaminase: KJY40_04445.
- IMP <=> Hypoxanthine. IMP + Diphosphate <=> Hypoxanthine + 5-Phospho-alpha-D-ribose 1-diphosphate (R01132, EC 2.4.2.8). Catalysed by hypoxanthine phosphoribosyltransferase: KJY40_25300.
- Dimethylallyl diphosphate <=> tRNA containing 6-isopentenyladenosine. Dimethylallyl diphosphate + tRNA adenine <=> Diphosphate + tRNA containing 6-isopentenyladenosine (R01122, EC 2.5.1.75). Catalysed by tRNA dimethylallyltransferase: miaA (KJY40_03675).
- 3-Methyl-2-oxobutanoic acid <=> L-Valine. L-Valine + Pyruvate <=> 3-Methyl-2-oxobutanoic acid + L-Alanine (R01215, EC 2.6.1.66). Catalysed by alanine-synthesizing transaminase: KJY40_20625.
- 3-Methyl-2-oxobutanoic acid <=> L-Valine. L-Valine + H2O + NAD+ <=> 3-Methyl-2-oxobutanoic acid + Ammonia + NADH + H+ (R01434, EC 1.4.1.9). Catalysed by leucine dehydrogenase: KJY40_05715.
- 3-Methyl-2-oxobutanoic acid <=> [Dihydrolipoyllysine-residue (2-methylpropanoyl)transferase] S-(2-methylpropanoyl)dihydrolipoyllysine. 3-Methyl-2-oxobutanoic acid + Enzyme N6-(lipoyl)lysine <=> [Dihydrolipoyllysine-residue (2-methylpropanoyl)transferase] S-(2-methylpropanoyl)dihydrolipoyllysine + CO2 (R01701, EC 1.2.4.4). Catalysed by 2-oxoisovalerate dehydrogenase E1 component subunit alpha: KJY40_18045; 2-oxoisovalerate dehydrogenase E1 component subunit beta: KJY40_18050.
- 2-Oxobutanoate <=> 2-(alpha-Hydroxypropyl)thiamine diphosphate. 2-Oxobutanoate + Thiamin diphosphate <=> 2-(alpha-Hydroxypropyl)thiamine diphosphate + CO2 (R10996, EC 1.2.4.4). Catalysed by 2-oxoisovalerate dehydrogenase E1 component subunit alpha: KJY40_18045; 2-oxoisovalerate dehydrogenase E1 component subunit beta: KJY40_18050.
- 2-(alpha-Hydroxypropyl)thiamine diphosphate <=> Enzyme N6-(S-propyldihydrolipoyl)lysine. 2-(alpha-Hydroxypropyl)thiamine diphosphate + Enzyme N6-(lipoyl)lysine <=> Enzyme N6-(S-propyldihydrolipoyl)lysine + Thiamin diphosphate (R10997, EC 1.2.4.4). Catalysed by 2-oxoisovalerate dehydrogenase E1 component subunit alpha: KJY40_18045; 2-oxoisovalerate dehydrogenase E1 component subunit beta: KJY40_18050.
- (S)-3-Methyl-2-oxopentanoic acid <=> L-Isoleucine. L-Isoleucine + NAD+ + H2O <=> (S)-3-Methyl-2-oxopentanoic acid + Ammonia + NADH + H+ (R02196, EC 1.4.1.9). Catalysed by leucine dehydrogenase: KJY40_05715.
- (S)-3-Methyl-2-oxopentanoic acid <=> [Dihydrolipoyllysine-residue (2-methylpropanoyl)transferase] S-(2-methylbutanoyl)dihydrolipoyllysine. (S)-3-Methyl-2-oxopentanoic acid + Enzyme N6-(lipoyl)lysine <=> [Dihydrolipoyllysine-residue (2-methylpropanoyl)transferase] S-(2-methylbutanoyl)dihydrolipoyllysine + CO2 (R04225, EC 1.2.4.4). Catalysed by 2-oxoisovalerate dehydrogenase E1 component subunit alpha: KJY40_18045; 2-oxoisovalerate dehydrogenase E1 component subunit beta: KJY40_18050.
- (S)-2-Methylbutanoyl-CoA <=> [Dihydrolipoyllysine-residue (2-methylpropanoyl)transferase] S-(2-methylbutanoyl)dihydrolipoyllysine. (S)-2-Methylbutanoyl-CoA + Enzyme N6-(dihydrolipoyl)lysine <=> CoA + [Dihydrolipoyllysine-residue (2-methylpropanoyl)transferase] S-(2-methylbutanoyl)dihydrolipoyllysine (R03174, EC 2.3.1.168). Catalysed by 2-oxoisovalerate dehydrogenase E2 component (dihydrolipoyl transacylase): KJY40_18055.
- alpha-D-Glucose <=> D-Fructose (R00878, EC 5.3.1.5). Catalysed by xylose isomerase: xylA (KJY40_13300).
- D-Fructose <=> D-Fructose 6-phosphate. ATP + D-Fructose <=> ADP + D-Fructose 6-phosphate (R00760, EC 2.7.1.4). Catalysed by fructokinase: KJY40_14925.
- D-Fructose 1-phosphate <=> Glycerone phosphate. D-Fructose 1-phosphate <=> Glycerone phosphate + D-Glyceraldehyde (R02568, EC 4.1.2.13). Catalysed by fructose-bisphosphate aldolase, class II: fba.
- D-Fructose 1-phosphate <=> D-Fructose 1,6-bisphosphate. ATP + D-Fructose 1-phosphate <=> ADP + D-Fructose 1,6-bisphosphate (R13203, EC 2.7.1.56). Catalysed by 1-phosphofructokinase: pfkB (KJY40_05110).
- D-Fructose <=> D-Fructose 1-phosphate. Protein N(pi)-phospho-L-histidine + D-Fructose <=> Protein histidine + D-Fructose 1-phosphate (R03232, EC 2.7.1.202). Catalysed by fructose PTS system EIIBC or EIIC component: KJY40_05115.
- alpha-D-Glucose <=> beta-D-Glucose (R01602, EC 5.1.3.3). Catalysed by aldose 1-epimerase: KJY40_19255.
- beta-D-Glucose <=> beta-D-Glucose 6-phosphate. ATP + beta-D-Glucose <=> ADP + beta-D-Glucose 6-phosphate (R01600, EC 2.7.1.2). Catalysed by glucokinase: KJY40_23470.
- CTP <=> CMP. CTP + H2O <=> CMP + Diphosphate (R00515, EC 3.6.1.9, 3.6.1.-). Catalysed by nucleoside triphosphate diphosphatase: mazG; nucleoside triphosphate pyrophosphatase: maf (KJY40_05355).
- CMP <=> Cytosine. CMP + H2O <=> Cytosine + D-Ribose 5-phosphate (R00510, EC 3.2.2.10). Catalysed by pyrimidine/purine-5'-nucleotide nucleosidase: KJY40_17310.
- CMP <=> Cytidine. CMP + H2O <=> Cytidine + Orthophosphate (R00511, EC 3.1.3.5). Catalysed by 5'-nucleotidase: KJY40_20735; 5'/3'-nucleotidase: surE.
- Uracil <=> Cytosine. Cytosine + H2O <=> Uracil + Ammonia (R00974, EC 3.5.4.1). Catalysed by cytosine/creatinine deaminase: codA (KJY40_19525).
- Cytidine <=> Cytosine. Cytidine + Orthophosphate <=> Cytosine + alpha-D-Ribose 1-phosphate (R02296, EC 2.4.2.2). Catalysed by purine/pyrimidine-nucleoside phosphorylase: KJY40_20420.
- CDP <=> CMP. ATP + CMP <=> ADP + CDP (R00512, EC 2.7.4.25). Catalysed by CMP/dCMP kinase: cmk (KJY40_21020).
- dCTP <=> dUTP. dCTP + H2O <=> dUTP + Ammonia (R02325, EC 3.5.4.13). Catalysed by dCTP deaminase: KJY40_07205.
- dUDP <=> dUMP. ATP + dUMP <=> ADP + dUDP (R02098, EC 2.7.4.9). Catalysed by dTMP kinase: tmk.
- L-Serine <=> Dehydroalanine. L-Serine <=> Dehydroalanine + H2O (R00590, EC 4.3.1.17). Catalysed by L-serine dehydratase: KJY40_05740, KJY40_23570, KJY40_28080; L-serine/L-threonine ammonia-lyase: KJY40_18215.
- L-Serine <=> L-Cysteine. L-Serine + Hydrogen sulfide <=> L-Cysteine + H2O (R00891, EC 4.2.1.22). Catalysed by cystathionine beta-synthase: KJY40_16975.
- L-Serine <=> 5,10-Methylenetetrahydromethanopterin. L-Serine + 5,6,7,8-Tetrahydromethanopterin <=> 5,10-Methylenetetrahydromethanopterin + Glycine + H2O (R09099, EC 2.1.2.1). Catalysed by glycine hydroxymethyltransferase: KJY40_26130, KJY40_27925.
- D-Glycerate <=> 2-Hydroxy-3-oxopropanoate. D-Glycerate + NAD+ <=> 2-Hydroxy-3-oxopropanoate + NADH + H+ (R01745, EC 1.1.1.60). Catalysed by 2-hydroxy-3-oxopropionate reductase: KJY40_09310.
- D-Glycerate <=> 2-Hydroxy-3-oxopropanoate. D-Glycerate + NADP+ <=> 2-Hydroxy-3-oxopropanoate + NADPH + H+ (R01747, EC 1.1.1.60). Catalysed by 2-hydroxy-3-oxopropionate reductase: KJY40_09310.
- Chitin <=> N-Acetyl-D-glucosamine. Chitin + H2O <=> N-Acetyl-D-glucosamine + Chitin (R01206, EC 3.2.1.14). Catalysed by chitinase: KJY40_18415.
- N-Acetyl-D-glucosamine <=> N-Acetyl-alpha-D-glucosamine 1-phosphate. N-Acetyl-D-glucosamine + ATP <=> N-Acetyl-alpha-D-glucosamine 1-phosphate + ADP (R08968, EC 2.7.1.162, 2.7.1.-). Catalysed by N-acetylmuramate 1-kinase: KJY40_21970, KJY40_27500.
- Chitin <=> Chitobiose. Chitin + H2O <=> Chitobiose + Chitin (R02334, EC 3.2.1.14). Catalysed by chitinase: KJY40_18415.
- Chitobiose <=> N-Acetyl-D-glucosamine. Chitobiose + H2O <=> 2 N-Acetyl-D-glucosamine (R00022, EC 3.2.1.52). Catalysed by beta-N-acetylhexosaminidase: nagZ (KJY40_19935).
- Uroporphyrinogen I <=> Coproporphyrinogen I. Uroporphyrinogen I <=> Coproporphyrinogen I + 4 CO2 (R04972, EC 4.1.1.37). Catalysed by uroporphyrinogen decarboxylase: hemE.
- Protoporphyrin <=> Magnesium protoporphyrin. ATP + Protoporphyrin + Magnesium cation + H2O <=> ADP + Orthophosphate + Magnesium protoporphyrin + 2 H+ (R03877, EC 6.6.1.1). Catalysed by magnesium chelatase subunit I: KJY40_16220.
- Heme <=> Heme O. Heme + H2O + trans,trans-Farnesyl diphosphate <=> Heme O + Diphosphate (R07411, EC 2.5.1.141). Catalysed by heme o synthase: KJY40_01325, cyoE (KJY40_24890).
- Heme O <=> Heme A. Heme O + H2O + 2 Acceptor <=> Heme A + 2 Reduced acceptor (R07412, EC 1.17.99.9). Catalysed by heme a synthase: KJY40_01330.
- Hydroxyproline <=> L-1-Pyrroline-3-hydroxy-5-carboxylate. Hydroxyproline + NAD+ <=> L-1-Pyrroline-3-hydroxy-5-carboxylate + NADH + H+ (R03291, EC 1.5.1.2). Catalysed by pyrroline-5-carboxylate reductase: KJY40_28540.
- Hydroxyproline <=> L-1-Pyrroline-3-hydroxy-5-carboxylate. Hydroxyproline + NADP+ <=> L-1-Pyrroline-3-hydroxy-5-carboxylate + NADPH + H+ (R03293, EC 1.5.1.2). Catalysed by pyrroline-5-carboxylate reductase: KJY40_28540.
- alpha-D-Ribose 1-phosphate <=> D-Ribose 5-phosphate (R01057, EC 5.4.2.2). Catalysed by phosphoglucomutase: pgm; phosphomannomutase / phosphoglucomutase: KJY40_00120.
- UMP <=> UTP. UTP + H2O <=> UMP + Diphosphate (R00662, EC 3.6.1.9, 3.6.1.-). Catalysed by nucleoside triphosphate diphosphatase: mazG; nucleoside triphosphate pyrophosphatase: maf; UTP pyrophosphatase: KJY40_28180.
- UMP <=> Uridine. UMP + H2O <=> Uridine + Orthophosphate (R00963, EC 3.1.3.5). Catalysed by 5'-nucleotidase: KJY40_20735; 5'/3'-nucleotidase: surE.
- UMP <=> Uracil. UMP + Diphosphate <=> Uracil + 5-Phospho-alpha-D-ribose 1-diphosphate (R00966, EC 2.4.2.9). Catalysed by uracil phosphoribosyltransferase: upp (KJY40_25305); pyrimidine operon attenuation protein / uracil phosphoribosyltransferase: pyrR (KJY40_28505).
- UMP <=> Uracil. UMP + H2O <=> Uracil + D-Ribose 5-phosphate (R12955, EC 3.2.2.10). Catalysed by pyrimidine/purine-5'-nucleotide nucleosidase: KJY40_17310.
- Riboflavin <=> FMN. FMN + H2O <=> Riboflavin + Orthophosphate (R00548, EC 3.1.3.102). Catalysed by FMN hydrolase / 5-amino-6-(5-phospho-D-ribitylamino)uracil phosphatase: KJY40_29420.
- Thiamin diphosphate <=> Thiamin monophosphate. Thiamin diphosphate + H2O <=> Thiamin monophosphate + Orthophosphate (R00615, EC 3.6.1.-). Catalysed by ribosome biogenesis GTPase / thiamine phosphate phosphatase: rsgA.
- Thiamin diphosphate <=> Thiamin triphosphate. Thiamin diphosphate + ADP <=> Thiamin triphosphate + AMP (R11319, EC 2.7.4.3). Catalysed by adenylate kinase: adk.
- Inositol 1-phosphate <=> myo-Inositol. Inositol 1-phosphate + H2O <=> myo-Inositol + Orthophosphate (R01185, EC 3.1.3.25). Catalysed by myo-inositol-1(or 4)-monophosphatase: KJY40_24730.
- myo-Inositol <=> 2,4,6/3,5-Pentahydroxycyclohexanone. myo-Inositol + NAD+ <=> 2,4,6/3,5-Pentahydroxycyclohexanone + NADH + H+ (R01183, EC 1.1.1.18). Catalysed by myo-inositol 2-dehydrogenase / D-chiro-inositol 1-dehydrogenase: KJY40_11545.
- 2,4,6/3,5-Pentahydroxycyclohexanone <=> 3D-3,5/4-Trihydroxycyclohexane-1,2-dione. 2,4,6/3,5-Pentahydroxycyclohexanone <=> 3D-3,5/4-Trihydroxycyclohexane-1,2-dione + H2O (R02782, EC 4.2.1.44). Catalysed by inosose dehydratase: iolE (KJY40_11520).
- 3D-3,5/4-Trihydroxycyclohexane-1,2-dione <=> 5-Deoxy-D-glucuronate. 3D-3,5/4-Trihydroxycyclohexane-1,2-dione + H2O <=> 5-Deoxy-D-glucuronate (R08603, EC 3.7.1.22). Catalysed by 3D-(3,5/4)-trihydroxycyclohexane-1,2-dione acylhydrolase (decyclizing): iolD (KJY40_11540).
- 5-Deoxy-D-glucuronate <=> 2-Deoxy-5-keto-D-gluconic acid (R08503, EC 5.3.1.30). Catalysed by 5-deoxy-glucuronate isomerase: iolB (KJY40_11525).
- Triacylated phosphatidyl-myo-inositol dimannoside <=> Triacylated phosphatidyl-myo-inositol trimannoside. GDP-D-mannose + Triacylated phosphatidyl-myo-inositol dimannoside <=> GDP + Triacylated phosphatidyl-myo-inositol trimannoside (R11994, EC 2.4.1.-). Catalysed by alpha-1,6-mannosyltransferase: KJY40_23770.
- Menaquinone <=> Menaquinol. Menaquinone + H+ + NADH <=> Menaquinol + NAD+ (R02964, EC 1.6.5.2). Catalysed by NAD(P)H dehydrogenase (quinone): KJY40_18255, KJY40_21920; NAD(P)H dehydrogenase (quinone): KJY40_11625, wrbA (KJY40_22765).
- 4-Hydroxybenzoate <=> 3,4-Dihydroxybenzoate. 4-Hydroxybenzoate + Oxygen + NADPH + H+ <=> 3,4-Dihydroxybenzoate + NADP+ + H2O (R01298, EC 1.14.13.2). Catalysed by p-hydroxybenzoate 3-monooxygenase: pobA (KJY40_24020).
- 2-Polyprenyl-6-methoxyphenol <=> 2-Polyprenyl-6-methoxy-1,4-benzoquinone. 2-Polyprenyl-6-methoxyphenol + Oxygen <=> 2-Polyprenyl-6-methoxy-1,4-benzoquinone + H2O (R08773, EC 1.14.13.-). Catalysed by 2-octaprenyl-6-methoxyphenol hydroxylase: ubiH.
- 2-Polyprenyl-6-methoxy-1,4-benzoquinone <=> 2-Polyprenyl-3-methyl-6-methoxy-1,4-benzoquinone. 2-Polyprenyl-6-methoxy-1,4-benzoquinone + S-Adenosyl-L-methionine <=> 2-Polyprenyl-3-methyl-6-methoxy-1,4-benzoquinone + S-Adenosyl-L-homocysteine (R08774). Catalysed by demethylmenaquinone methyltransferase / 2-methoxy-6-polyprenyl-1,4-benzoquinol methylase: ubiE.
- 2-Polyprenyl-3-methyl-6-methoxy-1,4-benzoquinone <=> 2-Polyprenyl-3-methyl-5-hydroxy-6-methoxy-1,4-benzoquinone. 2-Polyprenyl-3-methyl-6-methoxy-1,4-benzoquinone + Reduced acceptor + Oxygen <=> 2-Polyprenyl-3-methyl-5-hydroxy-6-methoxy-1,4-benzoquinone + Acceptor + H2O (R08775, EC 1.14.13.-). Catalysed by 3-demethoxyubiquinol 3-hydroxylase: coq7.
- Links Ubiquinol and Ubiquinone. 2 Ubiquinol + Oxygen + 4 H+ <=> 2 Ubiquinone + 2 H2O + 4 H+ (R11325, EC 7.1.1.7). Catalysed by cytochrome bd ubiquinol oxidase subunit I: KJY40_17720, KJY40_26210; cytochrome bd ubiquinol oxidase subunit II: cydB (KJY40_17715), cydB (KJY40_26205).
- Links Ubiquinol and Ubiquinone. 2 Ubiquinol + Oxygen + 8 H+ <=> 2 Ubiquinone + 2 H2O + 8 H+ (R11335, EC 7.1.1.3). Catalysed by cytochrome o ubiquinol oxidase subunit II: cyoA (KJY40_24910); cytochrome o ubiquinol oxidase subunit I: cyoB (KJY40_24905).
- meso-2,6-Diaminoheptanedioate <=> UDP-N-acetylmuramoyl-L-alanyl-gamma-D-glutamyl-meso-2,6-diaminopimelate. ATP + UDP-N-acetylmuramoyl-L-alanyl-D-glutamate + meso-2,6-Diaminoheptanedioate <=> ADP + Orthophosphate + UDP-N-acetylmuramoyl-L-alanyl-gamma-D-glutamyl-meso-2,6-diaminopimelate (R02788, EC 6.3.2.13). Catalysed by UDP-N-acetylmuramoyl-L-alanyl-D-glutamate--2,6-diaminopimelate ligase: KJY40_25055.
- UDP-N-acetylmuramoyl-L-alanyl-gamma-D-glutamyl-meso-2,6-diaminopimelate <=> UDP-N-acetylmuramoyl-L-alanyl-D-glutamyl-6-carboxy-L-lysyl-D-alanyl-D-alanine. ATP + UDP-N-acetylmuramoyl-L-alanyl-gamma-D-glutamyl-meso-2,6-diaminopimelate + D-Alanyl-D-alanine <=> ADP + Orthophosphate + UDP-N-acetylmuramoyl-L-alanyl-D-glutamyl-6-carboxy-L-lysyl-D-alanyl-D-alanine (R04617, EC 6.3.2.10). Catalysed by UDP-N-acetylmuramoyl-tripeptide--D-alanyl-D-alanine ligase: KJY40_25050.
- UDP-N-acetylmuramoyl-L-alanyl-D-glutamyl-6-carboxy-L-lysyl-D-alanyl-D-alanine <=> Undecaprenyl-diphospho-N-acetylmuramoyl-L-alanyl-D-glutamyl-meso-2,6-diaminopimeloyl-D-alanyl-D-alanine. UDP-N-acetylmuramoyl-L-alanyl-D-glutamyl-6-carboxy-L-lysyl-D-alanyl-D-alanine + di-trans,poly-cis-Undecaprenyl phosphate <=> UMP + Undecaprenyl-diphospho-N-acetylmuramoyl-L-alanyl-D-glutamyl-meso-2,6-diaminopimeloyl-D-alanyl-D-alanine (R05630, EC 2.7.8.13). Catalysed by phospho-N-acetylmuramoyl-pentapeptide-transferase: mraY (KJY40_25045).
- Undecaprenyl-diphospho-N-acetylmuramoyl-L-alanyl-D-glutamyl-meso-2,6-diaminopimeloyl-D-alanyl-D-alanine <=> Undecaprenyl-diphospho-N-acetylmuramoyl-(N-acetylglucosamine)-L-alanyl-D-glutamyl-meso-2,6-diaminopimeloyl-D-alanyl-D-alanine. Undecaprenyl-diphospho-N-acetylmuramoyl-L-alanyl-D-glutamyl-meso-2,6-diaminopimeloyl-D-alanyl-D-alanine + UDP-N-acetyl-alpha-D-glucosamine <=> Undecaprenyl-diphospho-N-acetylmuramoyl-(N-acetylglucosamine)-L-alanyl-D-glutamyl-meso-2,6-diaminopimeloyl-D-alanyl-D-alanine + UDP (R05032, EC 2.4.1.227). Catalysed by UDP-N-acetylglucosamine--N-acetylmuramyl-(pentapeptide) pyrophosphoryl-undecaprenol N-acetylglucosamine transferase: murG (KJY40_25030).
- UDP-glucose <=> D-Glucose 1-phosphate. UDP-glucose + H2O <=> UMP + D-Glucose 1-phosphate (R00287, EC 3.6.1.9). Catalysed by nucleoside triphosphate diphosphatase: mazG.
- Cellobiose <=> D-Glucose. Cellobiose + H2O <=> 2 D-Glucose (R00306, EC 3.2.1.21). Catalysed by beta-glucosidase: bglX.
- Cellodextrin <=> Cellobiose. Cellodextrin + (n-2) H2O <=> (n-2) D-Glucose + Cellobiose (R02887, EC 3.2.1.21). Catalysed by beta-glucosidase: bglX.
- beta-D-Glucoside <=> D-Glucose. beta-D-Glucoside + H2O <=> D-Glucose + ROH (R03527, EC 3.2.1.21). Catalysed by beta-glucosidase: bglX.
- D-Glucuronolactone <=> D-Glucarate. D-Glucuronolactone + NAD+ + 2 H2O <=> D-Glucarate + NADH + H+ (R02957, EC 1.2.1.3). Catalysed by aldehyde dehydrogenase (NAD+): KJY40_13070.
- D-Glucarate <=> 5-Dehydro-4-deoxy-D-glucarate. D-Glucarate <=> 5-Dehydro-4-deoxy-D-glucarate + H2O (R02752, EC 4.2.1.40). Catalysed by glucarate dehydratase: KJY40_17145, gudD (KJY40_19225).
- 5-Dehydro-4-deoxy-D-glucarate <=> 2,5-Dioxopentanoate. 5-Dehydro-4-deoxy-D-glucarate <=> 2,5-Dioxopentanoate + H2O + CO2 (R02279, EC 4.2.1.41). Catalysed by 5-dehydro-4-deoxyglucarate dehydratase: kdgD (KJY40_05285).
- 2,5-Dioxopentanoate <=> 2-Oxoglutarate. 2,5-Dioxopentanoate + NAD+ + H2O <=> 2-Oxoglutarate + NADH + H+ (R11768, EC 1.2.1.-). Catalysed by alpha-ketoglutaric semialdehyde dehydrogenase: KJY40_05290.
- D-Glucarate <=> 2-Dehydro-3-deoxy-D-glucarate. D-Glucarate <=> 2-Dehydro-3-deoxy-D-glucarate + H2O (R08056, EC 4.2.1.40). Catalysed by glucarate dehydratase: KJY40_17145, gudD.
- L-Arabinonate <=> 2-Dehydro-3-deoxy-L-arabinonate. L-Arabinonate <=> 2-Dehydro-3-deoxy-L-arabinonate + H2O (R02522, EC 4.2.1.25). Catalysed by L-arabonate dehydrase: KJY40_16870.
- O-Succinyl-L-homoserine <=> L-Homocysteine. O-Succinyl-L-homoserine + Hydrogen sulfide <=> L-Homocysteine + Succinate (R01288, EC 2.5.1.-). Catalysed by O-succinylhomoserine sulfhydrylase: KJY40_10915.
- Toluate <=> cis-1,2-Dihydroxy-4-methylcyclohexa-3,5-diene-1-carboxylate. Toluate + Oxygen + NADPH + H+ <=> cis-1,2-Dihydroxy-4-methylcyclohexa-3,5-diene-1-carboxylate + NADP+ (R05291, EC 1.14.12.-). Catalysed by benzoate/toluate 1,2-dioxygenase subunit alpha: benA; benzoate/toluate 1,2-dioxygenase subunit beta: benB; benzoate/toluate 1,2-dioxygenase reductase component: KJY40_13370.
- cis-1,2-Dihydroxy-4-methylcyclohexa-3,5-diene-1-carboxylate <=> 4-Methylcatechol. cis-1,2-Dihydroxy-4-methylcyclohexa-3,5-diene-1-carboxylate + NADP+ <=> 4-Methylcatechol + CO2 + NADPH + H+ (R05293, EC 1.3.1.67). Catalysed by dihydroxycyclohexadiene carboxylate dehydrogenase: KJY40_13375.
- Indole-3-acetaldehyde <=> Indole-3-acetate. Indole-3-acetaldehyde + NAD+ + H2O <=> Indole-3-acetate + NADH + H+ (R02678, EC 1.2.1.3). Catalysed by aldehyde dehydrogenase (NAD+): KJY40_13070.
- (Indol-3-yl)acetamide <=> Indole-3-acetate. (Indol-3-yl)acetamide + H2O <=> Indole-3-acetate + Ammonia (R03096, EC 3.5.1.4). Catalysed by amidase: KJY40_17020, KJY40_18295.
- 3-Indoleacetonitrile <=> Indole-3-acetate. 3-Indoleacetonitrile + 2 H2O <=> Indole-3-acetate + Ammonia (R03093, EC 3.5.5.1). Catalysed by nitrilase: KJY40_14650.
- 4-Hydroxybenzoyl-CoA <=> 4-Hydroxybenzoate. 4-Hydroxybenzoyl-CoA + H2O <=> 4-Hydroxybenzoate + CoA (R01301, EC 3.1.2.23). Catalysed by 4-hydroxybenzoyl-CoA thioesterase: ybgC (KJY40_23640).
- 3,4-Dihydroxyphenylacetaldehyde <=> 3,4-Dihydroxyphenylacetate. 3,4-Dihydroxyphenylacetaldehyde + NAD+ + H2O <=> 3,4-Dihydroxyphenylacetate + NADH + H+ (R03300, EC 1.2.1.39). Catalysed by phenylacetaldehyde dehydrogenase: KJY40_20080.
- 3-Hydroxyanthranilate <=> Cinnavalininate. 2 3-Hydroxyanthranilate + 4 Oxygen <=> Cinnavalininate + 2 Superoxide + 2 Hydrogen peroxide + 2 H+ (R02670, EC 1.11.1.21, 1.11.1.6). Catalysed by catalase: katE (KJY40_01300), KJY40_13075, KJY40_13490, KJY40_18895, katB (KJY40_26175), KJY40_27070; catalase-peroxidase: katG.
- Nicotinate D-ribonucleotide <=> Nicotinate. Nicotinate D-ribonucleotide + Diphosphate + ADP + Orthophosphate <=> Nicotinate + 5-Phospho-alpha-D-ribose 1-diphosphate + ATP + H2O + H+ (R01724, EC 6.3.4.21). Catalysed by nicotinate phosphoribosyltransferase: pncB (KJY40_03810).
- Nicotinate <=> Nicotinamide. Nicotinamide + H2O <=> Nicotinate + Ammonia (R01268, EC 3.5.1.19). Catalysed by nicotinamidase/pyrazinamidase: pncA (KJY40_15720).
- Nicotinate D-ribonucleotide <=> Deamino-NAD+. Deamino-NAD+ + H2O <=> AMP + Nicotinate D-ribonucleotide (R03004, EC 3.6.1.22, 3.6.1.9). Catalysed by NAD+ diphosphatase: nudC (KJY40_15690); nucleoside triphosphate diphosphatase: mazG.
- Nicotinate D-ribonucleotide <=> Nicotinate D-ribonucleoside. Nicotinate D-ribonucleotide + H2O <=> Nicotinate D-ribonucleoside + Orthophosphate (R03346, EC 3.1.3.5). Catalysed by 5'-nucleotidase: KJY40_20735; 5'/3'-nucleotidase: surE.
- NAD+ <=> NADP+. ATP + NAD+ <=> ADP + NADP+ (R00104, EC 2.7.1.23). Catalysed by NAD+ kinase: KJY40_12810.
- NAD+ <=> NADP+. NADPH + NAD+ <=> NADP+ + NADH (R00112, EC 1.6.1.1). Catalysed by NAD(P) transhydrogenase: sthA (KJY40_19895).
- NAD+ <=> NADP+. NADPH + NAD+ + H+ <=> NADP+ + NADH + H+ (R13176, EC 7.1.1.1). Catalysed by proton-translocating NAD(P)+ transhydrogenase subunit alpha: KJY40_01540, KJY40_01545; proton-translocating NAD(P)+ transhydrogenase subunit beta: KJY40_01535.
- dGDP <=> dGTP. dGTP + Pyruvate <=> dGDP + Phosphoenolpyruvate (R01858, EC 2.7.1.40). Catalysed by pyruvate kinase: pyk.
- dGDP <=> dGMP. ATP + dGMP <=> ADP + dGDP (R02090, EC 2.7.4.8). Catalysed by guanylate kinase: gmk.
- dCDP <=> dCMP. ATP + dCMP <=> ADP + dCDP (R01665, EC 2.7.4.25). Catalysed by CMP/dCMP kinase: cmk.
- 4-Methyl-2-oxopentanoate <=> L-Leucine. L-Leucine + H2O + NAD+ <=> 4-Methyl-2-oxopentanoate + Ammonia + NADH + H+ (R01088, EC 1.4.1.9). Catalysed by leucine dehydrogenase: KJY40_05715.
- Links Enzyme N6-(lipoyl)lysine + 4-Methyl-2-oxopentanoate and [Dihydrolipoyllysine-residue (2-methylpropanoyl)transferase] S-(3-methylbutanoyl)dihydrolipoyllysine. 4-Methyl-2-oxopentanoate + Enzyme N6-(lipoyl)lysine <=> [Dihydrolipoyllysine-residue (2-methylpropanoyl)transferase] S-(3-methylbutanoyl)dihydrolipoyllysine + CO2 (R01702, EC 1.2.4.4). Catalysed by 2-oxoisovalerate dehydrogenase E1 component subunit alpha: KJY40_18045; 2-oxoisovalerate dehydrogenase E1 component subunit beta: KJY40_18050.
- GDP-mannose <=> GDP-D-mannuronate. GDP-mannose + H2O + 2 NAD+ <=> GDP-D-mannuronate + 2 NADH + 2 H+ (R00880, EC 1.1.1.132). Catalysed by GDP-mannose 6-dehydrogenase: KJY40_05935.
- GDP-D-mannuronate <=> (beta-D-Mannuronate)n. GDP-D-mannuronate + (beta-D-Mannuronate)n <=> (beta-D-Mannuronate)n + GDP (R08692, EC 2.4.1.33). Catalysed by mannuronan synthase: alg8 (KJY40_05930); mannuronan synthase: KJY40_05925.
- (beta-D-Mannuronate)n <=> (Alginate)n (R08693, EC 5.1.3.37). Catalysed by mannuronan 5-epimerase: algG (KJY40_05910).
- (Alginate)n <=> Oligouronide with 4-deoxy-alpha-L-erythro-hex-4-enopyranuronosyl group (R03706, EC 4.2.2.3). Catalysed by poly(beta-D-mannuronate) lyase: KJY40_05900.
- L-Alanine <=> D-Alanine (R00401, EC 5.1.1.1). Catalysed by alanine racemase: alr (KJY40_00030).
- (1R,6S)-1,6-Dihydroxycyclohexa-2,4-diene-1-carboxylate <=> Benzoate. Benzoate + NADPH + H+ + Oxygen <=> (1R,6S)-1,6-Dihydroxycyclohexa-2,4-diene-1-carboxylate + NADP+ (R05622, EC 1.14.12.10). Catalysed by benzoate/toluate 1,2-dioxygenase subunit alpha: benA; benzoate/toluate 1,2-dioxygenase subunit beta: benB; benzoate/toluate 1,2-dioxygenase reductase component: KJY40_13370.

The pathway described above: Metabolic pathways - Pseudomonas fitomaticsae
KEGG pathway pfit01100
